One subsystem of B_bin.31 (SizheQiu/OralMicroIX), a genome-scale metabolic model of an organism or community that the file does not name: 5 reactions and 8 genes.
The model file names no subsystems; reactions are grouped by the subsystem or pathway that their identifiers have in BiGG, VMH, KEGG or MetaCyc, so a group may be only a fragment of its pathway.

1. Alanine racemase, EC 5.1.1.1
   L-Alanine <-> D-Alanine  (cytosol)
   Genes: k141_3056243_length_3518_cov_9_9414_1 or k141_843733_length_3590_cov_10_9362_3

2. L-asparaginase, EC 3.5.1.1, 3.5.1.38, 3.5.5.4
   L-Asparagine + H2O -> L-Aspartate + Ammonium  (cytosol)
   Genes: k141_1622160_length_10346_cov_12_7885_7

3. Asparagine synthase (glutamine-hydrolysing), EC 6.3.5.4
   L-Aspartate + ATP + L-Glutamine + H2O -> AMP + L-Asparagine + L-Glutamate + H+ + Diphosphate  (cytosol)
   Genes: k141_1139221_length_7681_cov_11_9679_3 or k141_1622160_length_10346_cov_12_7885_7

4. Aspartate transaminase, EC 2.6.1.1
   2-Oxoglutarate + L-Aspartate <-> L-Glutamate + Oxaloacetate  (cytosol)
   Genes: k141_1523641_length_2576_cov_7_5211_1 or k141_2274230_length_4297_cov_13_3749_1 or k141_3275475_length_12223_cov_15_0000_1

5. Asparagine synthetase, EC 6.3.1.1, 6.3.5.4
   L-Aspartate + ATP + Ammonium -> AMP + L-Asparagine + H+ + Diphosphate  (cytosol)
   Genes: k141_312722_length_20411_cov_11_9598_7

Subsystem: Alanine and Aspartate Metabolism